Plant polysaccharide degradation in Klebsiella pneumoniae 342
Subsystem of AGORA2 Klebsiella pneumoniae 342, a genome-scale metabolic model of Klebsiella pneumoniae 342, version 2.01. It holds 8 reactions and 10 genes.
Reactions are grouped by the subsystem they have in other AGORA2 strains.

1. UDP-apiose:apigenin 7-O-beta-D-glucoside 2-O-beta-D-apiofuranosyltransferase (ABGAFT)
   Apigenin 7-O-beta-D-glucoside + UDP-apiose <=> Apigenin 7-O-[beta-D-apiosyl-(1->2)-beta-D-glucoside] + H+ + UDP  (cytoplasm)
   Genes: KPK_RS20525

2. arabinotriose arabinosidase, periplasmatic (ARABASE3epp)
   Arabinotriose + 2 H2O => 3 L-arabinose  (periplasm)

3. ATP:L-arabinose 1-phosphotransferase (ARABPT)
   L-arabinose + ATP <=> ADP + beta-L-Arabinose 1-phosphate  (cytoplasm)
   Genes: KPK_RS25960 or WP_012543271.1

4. a-galactosidase (melibiose) (GALS3), EC 3.2.1.22
   H2O + Melibiose => D-Galactose + D-glucose  (cytoplasm)
   Genes: KPK_RS26010 or KPK_RS24480 or WP_012543279.1

5. a-galactosidase (stachyose) (STYSGH), EC 3.2.1.22
   H2O + Stachyose <=> D-Galactose + Raffinose  (cytoplasm)
   Genes: KPK_RS24480 or WP_012543279.1 or KPK_RS26010

6. Raffinose galactohydrolase (RAFGH), EC 3.2.1.22
   H2O + Raffinose => D-Galactose + Sucrose  (cytoplasm)
   Genes: KPK_RS26010 or KPK_RS24480 or WP_012543279.1

7. sucrose hydrolyzing enzyme (SUCR), EC 3.2.1.26
   H2O + Sucrose => D-Fructose + D-glucose  (cytoplasm)
   Genes: KPK_RS26880

8. Vicianin hydrolase (VCNH)
   Benzaldehyde cyanohydrin + Vicianose <=> H2O + (R)-Vicianin  (cytoplasm)
   Genes: KPK_RS00390 or KPK_RS12835 or KPK_RS00075